blankName (saracardoso/Metabolic_Models): Androgen metabolism
Organism: Homo sapiens
29 reactions and 23 genes.

1. MAR01945, EC 1.14.99.9
   H+ + NADPH + O2 + pregnenolone => 17alpha-hydroxypregnenolone + H2O + NADP+  (endoplasmic reticulum)
   Genes: CYP17A1 Closed in the default model.

2. MAR01960, EC 1.14.99.-
   17alpha-hydroxypregnenolone + NADPH + O2 <=> acetate + dehydroepiandrosterone + H2O + NADP+  (endoplasmic reticulum)
   Genes: CYP17A1 or BCO2
   Evidence: PMID 7578007, 10049998, 7578007, 10049998

3. MAR01968, EC 1.1.1.145
   dehydroepiandrosterone + NAD+ => 5-androstene-3,17-dione + H+ + NADH  (endoplasmic reticulum)
   Genes: HSD3B1 or HSD3B2 Closed in the default model.

4. MAR01971, EC 5.3.3.1
   5-androstene-3,17-dione + H+ + NAD+ => 4-androstene-3,17-dione + NADH  (endoplasmic reticulum)
   Genes: HSD3B1 or HSD3B2
   Evidence: PMID 2243100, 9536209 Closed in the default model.

5. MAR01974, EC 1.1.1.62, 1.1.1.64
   4-androstene-3,17-dione + H+ + NADPH => NADP+ + testosterone  (endoplasmic reticulum)
   Genes: HSD17B6 or HSD17B2 or HSD17B1 or HSD17B3 or HSD17B7 or HSD17B12 or AKR1C3 or HSD17B11 or HSD17B8
   Evidence: PMID 10049998 Closed in the default model.

6. MAR01977, EC 1.3.1.22
   H+ + NADPH + testosterone => 5-alpha-dihydrotestosterone + NADP+  (endoplasmic reticulum)
   Genes: SRD5A3 or SRD5A1 or SRD5A2
   Evidence: PMID 2339109, 1944596, 9208814, 17986282, 9536209 Closed in the default model.

7. MAR02015, EC 1.3.1.22
   4-androstene-3,17-dione + H+ + NADPH <=> 5alpha-androstane-3,17-dione + NADP+  (endoplasmic reticulum)
   Genes: SRD5A3 or SRD5A1 or SRD5A2

8. MAR02017, EC 1.1.1.209, 1.1.1.213, 1.1.1.50
   5alpha-androstane-3,17-dione + H+ + NADH => androsterone + NAD+  (endoplasmic reticulum)
   Genes: AKR1C2 or AKR1C1 or AKR1C3 or AKR1C4 Closed in the default model.

9. MAR02019, EC 1.1.1.209, 1.1.1.213, 1.1.1.50
   5alpha-androstane-3,17-dione + H+ + NADPH => androsterone + NADP+  (endoplasmic reticulum)
   Genes: AKR1C2 or AKR1C1 or AKR1C3 or AKR1C4 Closed in the default model.

10. MAR02020, EC 3.1.6.2
   androsterone sulfate + H2O <=> androsterone + H+ + sulfate  (cytosol)
   Genes: STS
   Evidence: PMID 2969800

11. MAR02025, EC 3.1.6.2
   5-alpha-dihydrotestosterone + H+ + sulfate => 5alpha-dihydrotestosterone-sulfate + H2O  (cytosol)
   Genes: STS
   Evidence: PMID 11886493 Closed in the default model.

12. MAR01944, EC 1.14.99.9
   H+ + NADPH + O2 + pregnenolone => 17alpha-hydroxypregnenolone + H2O + NADP+  (cytosol)
   Genes: CYP17A1
   Evidence: PMID 10406467

13. MAR01958, EC 4.1.2.30
   17alpha-hydroxypregnenolone + 2 H+ + 2 NADPH + O2 => acetaldehyde + dehydroepiandrosterone + 2 H2O + 2 NADP+  (cytosol)
   Genes: CYP17A1
   Evidence: PMID 10406467, 9536209 Closed in the default model.

14. MAR01967, EC 1.1.1.145
   dehydroepiandrosterone + NAD+ => 5-androstene-3,17-dione + H+ + NADH  (cytosol)
   Genes: HSD3B1 or HSD3B2

15. MAR01970, EC 5.3.3.1
   5-androstene-3,17-dione + H+ + NAD+ => 4-androstene-3,17-dione + NADH  (cytosol)
   Genes: HSD3B1 or HSD3B2
   Evidence: PMID 2243100, 9536209

16. MAR01973, EC 1.1.1.62, 1.1.1.64
   4-androstene-3,17-dione + H+ + NADPH => NADP+ + testosterone  (cytosol)
   Genes: HSD17B6 or HSD17B2 or HSD17B1 or HSD17B3 or HSD17B7 or HSD17B12 or AKR1C3 or HSD17B11 or HSD17B8
   Evidence: PMID 2197970, 8547185, 8075637, 9536209, 10049998

17. MAR01976, EC 1.3.1.22
   H+ + NADPH + testosterone => 5-alpha-dihydrotestosterone + NADP+  (cytosol)
   Genes: SRD5A3 or SRD5A1 or SRD5A2
   Evidence: PMID 2339109, 1944596, 9208814, 17986282, 9536209 Closed in the default model.

18. MAR01978, EC 1.1.1.50
   5-alpha-dihydrotestosterone + H+ + NADPH <=> 5alpha-androstane-3alpha,17beta-diol + NADP+  (cytosol)
   Genes: AKR1C4
   Evidence: PMID 11134149, 10487690

19. MAR02014, EC 1.3.1.3, 1.3.99.6
   4-androstene-3,17-dione + H+ + NADPH <=> 5alpha-androstane-3,17-dione + NADP+  (cytosol)
   Genes: AKR1D1

20. MAR02016, EC 1.1.1.209, 1.1.1.213, 1.1.1.50
   5alpha-androstane-3,17-dione + H+ + NADH => androsterone + NAD+  (cytosol)
   Genes: AKR1C2 or AKR1C1 or AKR1C3 or AKR1C4 Closed in the default model.

21. MAR02018, EC 1.1.1.209, 1.1.1.213, 1.1.1.50
   5alpha-androstane-3,17-dione + H+ + NADPH => androsterone + NADP+  (cytosol)
   Genes: AKR1C2 or AKR1C1 or AKR1C3 or AKR1C4 Closed in the default model.

22. MAR01969, EC 2.8.2.4
   dehydroepiandrosterone + PAPS => dehydroepiandrosterone sulfate + H+ + PAP  (cytosol)
   Genes: SULT1E1
   Evidence: PMID 7589785, 10049998 Closed in the default model.

23. MAR01959, EC 1.14.99.-
   17alpha-hydroxypregnenolone + NADPH + O2 => acetate + dehydroepiandrosterone + H2O + NADP+  (cytosol)
   Genes: CYP17A1 or BCO2
   Evidence: PMID 7578007, 10049998, 7578007, 10049998 Closed in the default model.

24. MAR01962, EC 2.8.2.2
   17alpha-hydroxypregnenolone + PAPS => 17alpha-hydroxypregnenolone sulfate + H+ + PAP  (cytosol)
   Genes: SULT2B1
   Evidence: PMID 1606923, 10049998

25. MAR01963, EC 3.1.6.2
   17alpha-hydroxypregnenolone sulfate + H2O => 17alpha-hydroxypregnenolone + H+ + sulfate  (cytosol)
   Genes: STS
   Evidence: PMID 1606923, 10049998 Closed in the default model.

26. MAR01982, EC 1.1.1.145
   17alpha-hydroxypregnenolone + NAD+ => H+ + NADH + pregn-5-ene-3,20-dione-17-ol  (cytosol)
   Genes: HSD3B1 or HSD3B2
   Evidence: PMID 2243100, 2770297, 1944309, 12832414 Closed in the default model.

27. MAR01983, EC 5.3.3.1
   pregn-5-ene-3,20-dione-17-ol => 17alpha-hydroxyprogesterone  (cytosol)
   Genes: HSD3B1 or HSD3B2
   Evidence: PMID 2243100 Closed in the default model.

28. MAR01952, EC 2.8.2.2
   PAPS + pregnenolone => H+ + PAP + pregnenolone sulfate  (cytosol)
   Genes: SULT2B1

29. MAR01953, EC 3.1.6.2
   H2O + pregnenolone sulfate => H+ + pregnenolone + sulfate  (cytosol)
   Genes: STS
   Evidence: PMID 10049998, 1606923 Closed in the default model.